# Base excision repair - Ketogulonicigenium vulgare WSH-001
KEGG pathway kvl03410
Organism: Ketogulonicigenium vulgare WSH-001 (Prokaryotes > Bacteria > Alphaproteobacteria > Ketogulonicigenium)
Projected from a reference pathway through KEGG orthologs, so not all of it need apply to this organism.
Class: Genetic Information Processing > Replication and repair

[Genes]
nth (KVU_2442): Endonuclease III [K10773; EC 3.2.2.-, 4.2.99.18]
ung (KVU_0608): Uracil-DNA glycosylase [K03648; EC 3.2.2.27]
mutY (KVU_2294): A/G-specific adenine glycosylase, putative [K03575; EC 3.2.2.31]
KVU_1408: 3-methyladenine DNA glycosylase protein [K03652; EC 3.2.2.21]
KVU_PA0114: 3-methyladenine DNA glycosylase protein [K03652; EC 3.2.2.21]
mutM (KVU_1918): DNA glycosylase [K10563; EC 3.2.2.23, 4.2.99.18]
KVU_2545: Uracil-DNA glycosylase, C-terminal [K21929; EC 3.2.2.27]
KVU_PB0135: Uracil-DNA glycosylase superfamily protein [K21929; EC 3.2.2.27]
xth (KVU_1494): Exodeoxyribonuclease III [K01142; EC 3.1.11.2]
xthA1 (KVU_2310): Exodeoxyribonuclease III, putative [K01142; EC 3.1.11.2]
polA (KVU_1509): DNA polymerase I [K02335; EC 2.7.7.7]
recJ (KVU_1986): Single-stranded-DNA-specific exonuclease RecJ [K07462; EC 3.1.-.-]
ligA (KVU_1035): DNA ligase, NAD-dependent [K01972; EC 6.5.1.2]
